One subsystem of AGORA 1.03 Serratia marcescens Db11, a genome-scale metabolic model of Serratia marcescens Db11: 25 reactions and 20 genes.

reaction | equation | compartment | EC | gene rule | PMID
Carbamoyl-Phosphate Synthase (Glutamine-Hydrolysing) | 2 ATP + L-glutamine + H2O + Bicarbonate → 2 ADP + Carbamoyl phosphate + L-glutamate(1-) + 2 H+ + phosphate | cytosol | 6.3.5.5 | 615.1.peg.4101 or 615.1.peg.4102 | -
aspartate carbamoyltransferase | L-aspartate(1-) + Carbamoyl phosphate → N-Carbamoyl-L-aspartate + H+ + phosphate | cytosol | 2.1.3.2 | 615.1.peg.4329 | -
Dihydroorotase | (S)-dihydroorotate + H2O ⇌ N-Carbamoyl-L-aspartate + H+ | cytosol | 3.5.2.3 | 615.1.peg.4494 | -
CTP Synthase (Glutamine) | ATP + L-glutamine + H2O + UTP → ADP + CTP + L-glutamate(1-) + 2 H+ + phosphate | cytosol | 6.3.4.2 | 615.1.peg.1978 or 615.1.peg.4008 | -
dihydoorotic acid dehydrogenase (quinone8) | (S)-dihydroorotate + Ubiquinone-8 → Orotate + Ubiquinol-8 | cytosol | - | g.245248.CDS.1136 | -
Orotidine-5-phosphate pyrophosphate phosphoribosyltransferase | Orotate + 5-Phospho-alpha-D-ribose 1-diphosphate → Orotidine 5-phosphate + Diphosphate | cytosol | - | 615.1.peg.3580 | -
Orotidine-5-Phosphate Decarboxylase | H+ + Orotidine 5-phosphate → CO2 + UMP | cytosol | 4.1.1.23 | 615.1.peg.874 | -
dihydroorotic acid (menaquinone-8) | (S)-dihydroorotate + Menaquinone 8 → Menaquinol 8 + Orotate | cytosol | - | g.245248.CDS.1136 | -
Fumarate dependent DHORD | (S)-dihydroorotate + Fumarate → Orotate + Succinate | cytosol | 1.3.98.1 | 615.1.peg.4644 | -
thymidine kinase GTPThymidine | GTP + Thymidine → dTMP + GDP + H+ | cytosol | - | - | -
Uridine Kinase (ATP:Uridine) | ATP + Uridine → ADP + H+ + UMP | cytosol | 2.7.1.213, 2.7.1.48 | g.245248.CDS.235 | -
cytidine kinase (dCTP:Cytidine) | Cytidine + dCTP → CMP + dCDP + H+ | cytosol | - | g.245248.CDS.235 | -
cytidine kinase (dUTP:Cytidine) | Cytidine + dUTP → CMP + dUDP + H+ | cytosol | - | g.245248.CDS.235 | -
cytidine kinase (dATP:Cytidine) | Cytidine + dATP → CMP + dADP + H+ | cytosol | - | g.245248.CDS.235 | -
cytidine kinase (dGTP:Cytidine) | Cytidine + dGTP → CMP + dGDP + H+ | cytosol | - | g.245248.CDS.235 | -
cytidine kinase (dTTP:Cytidine) | Cytidine + dTTP → CMP + dTDP + H+ | cytosol | - | g.245248.CDS.235 | -
uridine kinase (GTP:Uridine) | GTP + Uridine → GDP + H+ + UMP | cytosol | 2.7.1.48 | g.245248.CDS.235 | -
Urik3 | ITP(3-) + Uridine → H+ + IDP(3-) + UMP | cytosol | 2.7.1.48 | g.245248.CDS.235 | -
uridine kinase (UTP:Uridine) | Uridine + UTP → H+ + UDP + UMP | cytosol | - | g.245248.CDS.235 | -
uridine kinase (dCTP:Uridine) | dCTP + Uridine → dCDP + H+ + UMP | cytosol | - | g.245248.CDS.235 | -
uridine kinase (dUTP:Uridine) | dUTP + Uridine → dUDP + H+ + UMP | cytosol | - | g.245248.CDS.235 | -
uridine kinase (dATP:Uridine) | dATP + Uridine → dADP + H+ + UMP | cytosol | - | g.245248.CDS.235 | -
uridine kinase (dGTP:Uridine) | dGTP + Uridine → dGDP + H+ + UMP | cytosol | - | g.245248.CDS.235 | -
uridine kinase (dTTP:Uridine) | dTTP + Uridine → dTDP + H+ + UMP | cytosol | - | g.245248.CDS.235 | -
yUMP synthetase | alpha-D-Ribose 5-phosphate + uracil ⇌ H2O + Pseudouridine 5-phosphate | cytosol | - | (g.245248.CDS.4116 and g.245248.CDS.2455) or (g.245248.CDS.1068 and g.245248.CDS.2190 and g.245248.CDS.1573 and g.245248.CDS.1073 and (g.245248.CDS.744 or g.245248.CDS.3117) and g.245248.CDS.104) | -

Subsystem: Pyrimidine synthesis